octane oxidation in an organism or community that the file does not name
Subsystem of metabat1.59-curated (gzampieri/syntrophy), a genome-scale metabolic model of an organism or community that the file does not name. It holds 3 reactions and 2 genes.
The model file names no subsystems; reactions are grouped by the subsystem or pathway that their identifiers have in BiGG, VMH, KEGG or MetaCyc, so a group may be only a fragment of its pathway.

1. 1-octanal dehydrogenase (NAD+) (rxn09975_c0), EC 1.2.1.3, 1.1.1.70
   H2O + NAD + octanal ⇌ 2 H+ + NADH + octanoate  (cytosol)
   Genes: metabat1_59__contig889_1186
   MetaNetX MNXR95760

2. octanoyl-CoA ligase (rxn09444_c0), EC 6.2.1.3
   ATP + CoA + octanoate → H+ + AMP + PPi + Octanoyl-CoA  (cytosol)
   Genes: metabat1_59__contig889_1503
   MetaNetX MNXR99205

3. fatty aldehyde dehydrogenase (rxn19124_c0), EC 1.2.1.3, 1.1.1.70
   H2O + NAD + 1-Octanal ⇌ 2 H+ + NADH + octanoate  (cytosol)
   Genes: metabat1_59__contig889_1186

Genes: metabat1_59__contig889_1503, metabat1_59__contig889_1186